Alcanivorax-pacificus (paromita98/RECONSTRUCTION-OF-GENOME-SCALE-METABOLIC-MODEL): L-isoleucine biosynthesis IV
Organism: Isoalcanivorax pacificus
19 reactions and 7 genes.

reaction | equation | compartment | EC | gene rule | PMID
rxn00674_c0: Propanoate:CoA ligase (AMP-forming) | ATP + CoA + Propionate => PPi + H+ + AMP + Propionyl-CoA | cytosol | 6.2.1.17 | NZ_CP004387_1_3467316_3469235 or NZ_CP004387_1_3580143_3582077 | -
rxn00806_c0: L-Leucine:2-oxoglutarate aminotransferase | 2-Oxoglutarate + L-Leucine <=> L-Glutamate + 4MOP | cytosol | 2.6.1.42 | - | -
rxn00903_c0: L-Valine:2-oxoglutarate aminotransferase | 2-Oxoglutarate + L-Valine <=> L-Glutamate + 3-Methyl-2-oxobutanoate | cytosol | 2.6.1.42 | - | -
rxn01575_c0: L-Isoleucine:2-oxoglutarate aminotransferase | 2-Oxoglutarate + L-Isoleucine <=> L-Glutamate + 3MOP | cytosol | 2.6.1.42 | - | -
rxn00898_c0: 2,3-Dihydroxy-3-methylbutanoate hydro-lyase | 2,3-Dihydroxy-isovalerate => H2O + 3-Methyl-2-oxobutanoate | cytosol | 4.2.1.9 | NZ_CP004387_1_466888_465050 | -
rxn00986_c0: ATP:propanoate adenylyltransferase | ATP + Propionate => PPi + Propionyladenylate | cytosol | 6.2.1.17 | NZ_CP004387_1_3467316_3469235 or NZ_CP004387_1_3580143_3582077 | -
rxn00675_c0: Propionyladenylate:CoA propionyltransferase | CoA + Propionyladenylate => H+ + AMP + Propionyl-CoA | cytosol | 6.2.1.17 | NZ_CP004387_1_3467316_3469235 or NZ_CP004387_1_3580143_3582077 | -
rxn05940_c0: 2-oxobutanoate:ferredoxin 2-oxidoreductase (CoA-propionylating) | CoA + 2-Oxobutyrate + 2 Oxidizedferredoxin => H+ + CO2 + Propionyl-CoA + 2 Reducedferredoxin | cytosol | 1.2.7.1, 1.2.7.2 | - | -
rxn15467_c0: (R)-2,3-Dihydroxy-3-methylbutanoate hydro-lyase | (2R)-2,3-dihydroxy-3-methylbutanoate => H2O + 3-Methyl-2-oxobutanoate | cytosol | 4.2.1.9 | NZ_CP004387_1_466888_465050 | -
rxn00003_c0: pyruvate:pyruvate acetaldehydetransferase (decarboxylating) | H+ + 2 Pyruvate => CO2 + ALCTT | cytosol | 2.2.1.6, 4.1.3.18 | (NZ_CP004387_1_1315113_1313485 or NZ_CP004387_1_705470_707179) and NZ_CP004387_1_707182_707664 | -
rxn02185_c0: 2-Acetolactate pyruvate-lyase (carboxylating) | ALCTT + TPP <=> Pyruvate + 2-Hydroxyethyl-ThPP | cytosol | 2.2.1.6, 4.1.3.18 | (NZ_CP004387_1_1315113_1313485 or NZ_CP004387_1_705470_707179) and NZ_CP004387_1_707182_707664 | -
rxn00011_c0: pyruvate:thiamin diphosphate acetaldehydetransferase (decarboxylating) | H+ + Pyruvate + TPP => CO2 + 2-Hydroxyethyl-ThPP | cytosol | 1.2.4.1 | (NZ_CP004387_1_1315113_1313485 or NZ_CP004387_1_705470_707179) and NZ_CP004387_1_707182_707664 | -
rxn03194_c0: (S)-2-Aceto-2-hydroxybutanoate pyruvate-lyase (carboxylating) | 2-Hydroxyethyl-ThPP + 2-Oxobutyrate <=> TPP + 2-Aceto-2-hydroxybutanoate | cytosol | 2.2.1.6, 4.1.3.18 | (NZ_CP004387_1_1315113_1313485 or NZ_CP004387_1_705470_707179) and NZ_CP004387_1_707182_707664 | -
rxn15491_c0: (S)-2-Acetolactate pyruvate-lyase (carboxylating) | TPP + (2S)-2-hydroxy-2-methyl-3-oxobutanoate <=> Pyruvate + 2-Hydroxyethyl-ThPP | cytosol | 2.2.1.6, 4.1.3.18 | (NZ_CP004387_1_1315113_1313485 or NZ_CP004387_1_705470_707179) and NZ_CP004387_1_707182_707664 | -
rxn08043_c0: pyruvate:2-oxobutanoate acetaldehydetransferase (decarboxylating) | H+ + Pyruvate + 2-Oxobutyrate => CO2 + 2-Aceto-2-hydroxybutanoate | cytosol | 2.2.1.6, 4.1.3.18 | (NZ_CP004387_1_1315113_1313485 or NZ_CP004387_1_705470_707179) and NZ_CP004387_1_707182_707664 | -
rxn08764_c0: ketol-acid reductoisomerase (2-Acetolactate) | H+ + NADPH + 2-Aceto-2-hydroxybutanoate <=> NADP + 2,3-Dihydroxy-3-methylvalerate | cytosol | 1.1.1.86, 1.1.1.89 | NZ_CP004387_1_730089_731102 | -
rxn03437_c0: (R)-2,3-Dihydroxy-3-methylpentanoate hydro-lyase | 2,3-Dihydroxy-3-methylvalerate => H2O + 3MOP | cytosol | 4.2.1.9 | NZ_CP004387_1_466888_465050 | -
rxn09889_c0: dihydroxy-acid dehydratase (2,3-dihydroxy-3-methylpentanoate) | 2,3-Dihydroxy-3-methylvalerate => H2O + (R)-2-Oxo-3-methylpentanoate | cytosol | 4.2.1.9 | NZ_CP004387_1_466888_465050 | -
rxn15021_c0: pyruvate:pyruvate acetaldehydetransferase (decarboxylating) | H+ + 2 Pyruvate => CO2 + (2S)-2-hydroxy-2-methyl-3-oxobutanoate | cytosol | 2.2.1.6, 4.1.3.18 | (NZ_CP004387_1_1315113_1313485 or NZ_CP004387_1_705470_707179) and NZ_CP004387_1_707182_707664 | -